Metabolic pathways - Nonomuraea phyllanthi (part 6 of 9)
KEGG pathway now01100
Organism: Nonomuraea phyllanthi (Prokaryotes > Bacteria > Actinomycetota > Nonomuraea)
Derived from the reference map by orthology, which does not show that the pathway is active here.

Further reactions:
Palmitoyl-CoA <=> 3-Dehydrosphinganine. Palmitoyl-CoA + L-Serine <=> 3-Dehydrosphinganine + CoA + CO2 (R01281, EC 2.3.1.50). Catalysed by serine palmitoyltransferase: GBF35_49155.
2-Hydroxy-5-carboxymethylmuconate semialdehyde <=> 5-Carboxymethyl-2-hydroxymuconate. 2-Hydroxy-5-carboxymethylmuconate semialdehyde + NAD+ + H2O <=> 5-Carboxymethyl-2-hydroxymuconate + NADH + H+ (R04418, EC 1.2.1.60). Catalysed by 5-carboxymethyl-2-hydroxymuconic-semialdehyde dehydrogenase: hpaE (GBF35_28340), hpaE (GBF35_46550).
L-Ribulose 5-phosphate <=> D-Xylulose 5-phosphate (R05850, EC 5.1.3.4). Catalysed by L-ribulose-5-phosphate 4-epimerase: GBF35_38770.
(GalNAc)2 (GlcA)1 (S)1 <=> DWA-2. G13043 + H2O <=> DWA-2 + N-Acetylgalactosamine (R07824, EC 3.2.1.35). Catalysed by hyaluronoglucosaminidase: GBF35_35380.
Acetoacetate <=> (R)-3-Hydroxybutanoate. (R)-3-Hydroxybutanoate + NAD+ <=> Acetoacetate + NADH + H+ (R01361, EC 1.1.1.30). Catalysed by 3-hydroxybutyrate dehydrogenase: GBF35_40900, GBF35_44805.
dTDP-3-methyl-4-oxo-2,6-dideoxy-D-glucose <=> dTDP-3-methyl-4-oxo-2,6-dideoxy-L-allose (R08934, EC 5.1.3.-). Catalysed by 5-epimerase: GBF35_40095.
dTDP-4-oxo-2,6-dideoxy-D-allose <=> dTDP-4-oxo-2,6-dideoxy-L-mannose (R06433, EC 5.1.3.-). Catalysed by 5-epimerase: GBF35_40095.
3-Aminopropanal <=> beta-Alanine. 3-Aminopropanal + NAD+ + H2O <=> beta-Alanine + NADH + H+ (R00904, EC 1.2.1.3). Catalysed by aldehyde dehydrogenase (NAD+): GBF35_03425, GBF35_07645, GBF35_28385, GBF35_39245, GBF35_42310, GBF35_46515.
8-Amino-7-(carboxyamino)nonanoate <=> Dethiobiotin. 8-Amino-7-(carboxyamino)nonanoate + ATP <=> Dethiobiotin + ADP + Orthophosphate (R12934, EC 6.3.3.3). Catalysed by dethiobiotin synthetase: bioD.
D-Glucose 1-phosphate <=> CDP-glucose. CTP + D-Glucose 1-phosphate <=> Diphosphate + CDP-glucose (R00956, EC 2.7.7.33). Catalysed by glucose-1-phosphate cytidylyltransferase: GBF35_02745.
UDP-N-acetyl-alpha-D-glucosamine <=> UDP-N-acetyl-2-amino-2-deoxy-D-glucuronate. UDP-N-acetyl-alpha-D-glucosamine + 2 NAD+ + H2O <=> UDP-N-acetyl-2-amino-2-deoxy-D-glucuronate + 2 NADH + 2 H+ (R00421, EC 1.1.1.136). Catalysed by UDP-N-acetyl-D-glucosamine dehydrogenase: GBF35_01375.
Decaprenol phosphate + UDP-N-acetyl-D-glucosamine <=> GlcNAc-pyrophosphoryldecaprenol. UDP-N-acetyl-D-glucosamine + Decaprenol phosphate <=> UMP + GlcNAc-pyrophosphoryldecaprenol (R12075, EC 2.7.8.35). Catalysed by UDP-GlcNAc:undecaprenyl-phosphate/decaprenyl-phosphate GlcNAc-1-phosphate transferase: GBF35_08610.
GDP-mannose <=> GDP-4-dehydro-6-deoxy-D-mannose. GDP-mannose <=> GDP-4-dehydro-6-deoxy-D-mannose + H2O (R00888, EC 4.2.1.47). Catalysed by GDPmannose 4,6-dehydratase: GBF35_43330.
1D-myo-Inositol 3-phosphate <=> myo-Inositol. 1D-myo-Inositol 3-phosphate + H2O <=> myo-Inositol + Orthophosphate (R01187, EC 3.1.3.25). Catalysed by myo-inositol-1(or 4)-monophosphatase: GBF35_03745, GBF35_11515, GBF35_13475, GBF35_18830, GBF35_31940, GBF35_37335, GBF35_48655.
Agmatine <=> Putrescine. Agmatine + H2O <=> Putrescine + Urea (R01157, EC 3.5.3.11). Catalysed by agmatinase: GBF35_26630, speB (GBF35_39510).
5-Hydroxy-L-tryptophan <=> Serotonin. 5-Hydroxy-L-tryptophan <=> Serotonin + CO2 (R02701, EC 4.1.1.28). Catalysed by aromatic-L-amino-acid/L-tryptophan decarboxylase: GBF35_21550.
3,4-Dihydroxy-L-phenylalanine <=> Dopamine. 3,4-Dihydroxy-L-phenylalanine <=> Dopamine + CO2 (R02080, EC 4.1.1.28). Catalysed by aromatic-L-amino-acid/L-tryptophan decarboxylase: GBF35_21550.
2-Oxo-2,3-dihydrofuran-5-acetate <=> 3-Oxoadipate. 2-Oxo-2,3-dihydrofuran-5-acetate + H2O <=> 3-Oxoadipate (R02991, EC 3.1.1.24). Catalysed by 3-oxoadipate enol-lactonase: GBF35_22260, GBF35_26960; 3-oxoadipate enol-lactonase / 4-carboxymuconolactone decarboxylase: pcaC (GBF35_35110).
1-Acyl-sn-glycerol 3-phosphate <=> Phosphatidate. Phosphatidate + CoA <=> 1-Acyl-sn-glycerol 3-phosphate + Acyl-CoA (R02241, EC 2.3.1.51). Catalysed by 1-acyl-sn-glycerol-3-phosphate acyltransferase: GBF35_17700, GBF35_31710, GBF35_42510.
1,2-Diacyl-sn-glycerol <=> Triacylglycerol. Triacylglycerol + CoA <=> 1,2-Diacyl-sn-glycerol + Acyl-CoA (R02251, EC 2.3.1.20). Catalysed by wax synthase / diacylglycerol O-acyltransferase: GBF35_27935.
2-Hydroxy-5-methyl-1-naphthoate <=> 2,7-Dihydroxy-5-methyl-1-naphthoate. 2-Hydroxy-5-methyl-1-naphthoate + 2 Reduced ferredoxin + 2 H+ + Oxygen <=> 2,7-Dihydroxy-5-methyl-1-naphthoate + 2 Oxidized ferredoxin + H2O (R10796, EC 1.14.15.31). Catalysed by 2-hydroxy-5-methyl-1-naphthoate 7-hydroxylase: GBF35_14365, GBF35_31095, GBF35_34610.
dTDP-3-oxo-4,6-dideoxy-D-glucose <=> dTDP-3-amino-3,4,6-trideoxy-D-glucose. dTDP-3-oxo-4,6-dideoxy-D-glucose + L-Glutamate <=> dTDP-3-amino-3,4,6-trideoxy-D-glucose + 2-Oxoglutarate (R06426, EC 2.6.1.106). Catalysed by dTDP-3-amino-2,3,6-trideoxy-4-keto-D-glucose/dTDP-3-amino-3,4,6-trideoxy-alpha-D-glucose/dTDP-2,6-dideoxy-D-kanosamine transaminase: GBF35_40090.
dTDP-3-oxo-2,6-dideoxy-D-glucose <=> dTDP-2,6-dideoxy-D-kanosamine (R08928). Catalysed by dTDP-3-amino-2,3,6-trideoxy-4-keto-D-glucose/dTDP-3-amino-3,4,6-trideoxy-alpha-D-glucose/dTDP-2,6-dideoxy-D-kanosamine transaminase: GBF35_40090.
cis-4-Hydroxy-D-proline <=> 1-Pyrroline-4-hydroxy-2-carboxylate. cis-4-Hydroxy-D-proline + Acceptor <=> 1-Pyrroline-4-hydroxy-2-carboxylate + Reduced acceptor (R11428, EC 1.5.99.-). Catalysed by D-hydroxyproline dehydrogenase subunit beta: GBF35_32970; D-hydroxyproline dehydrogenase subunit alpha: GBF35_32960.
1-Pyrroline-4-hydroxy-2-carboxylate <=> 2,5-Dioxopentanoate. 1-Pyrroline-4-hydroxy-2-carboxylate + H2O <=> 2,5-Dioxopentanoate + Ammonia (R02280, EC 3.5.4.22). Catalysed by 1-pyrroline-4-hydroxy-2-carboxylate deaminase: GBF35_32955.
2,5-Dioxopentanoate <=> 2-Oxoglutarate. 2,5-Dioxopentanoate + NADP+ + H2O <=> 2-Oxoglutarate + NADPH + H+ (R00264, EC 1.2.1.3). Catalysed by aldehyde dehydrogenase (NAD+): GBF35_03425, GBF35_07645, GBF35_28385, GBF35_39245, GBF35_42310, GBF35_46515.
Sedoheptulose 7-phosphate <=> D-glycero-alpha-D-manno-Heptose 7-phosphate (R09769, EC 5.3.1.28). Catalysed by D-sedoheptulose 7-phosphate isomerase: GBF35_32275, GBF35_35360, GBF35_47085, GBF35_47095.
Prephenate <=> 3-(4-Hydroxyphenyl)pyruvate. Prephenate + NAD+ <=> 3-(4-Hydroxyphenyl)pyruvate + CO2 + NADH + H+ (R01728, EC 1.3.1.12). Catalysed by prephenate dehydrogenase: GBF35_18955.
Pectin <=> Pectate. Pectin + n H2O <=> n Methanol + Pectate (R02362, EC 3.1.1.11). Catalysed by pectinesterase: GBF35_13850, GBF35_13880.
L-Arogenate <=> L-Phenylalanine. L-Arogenate <=> L-Phenylalanine + H2O + CO2 (R00691, EC 4.2.1.51). Catalysed by prephenate dehydratase: pheA.
L-Glutamate 5-semialdehyde <=> L-Glutamate. L-Glutamate 5-semialdehyde + NADP+ + H2O <=> L-Glutamate + NADPH + H+ (R13148, EC 1.2.1.88). Catalysed by 1-pyrroline-5-carboxylate dehydrogenase: pruA (GBF35_19185).
O-Acetyl-L-serine + Hydrogen sulfide <=> L-Cysteine. O-Acetyl-L-serine + Hydrogen sulfide <=> L-Cysteine + Acetate (R00897, EC 2.5.1.47). Catalysed by cysteine synthase: GBF35_05125, GBF35_42365.
Sphingosine 1-phosphate <=> Ethanolamine phosphate. Sphingosine 1-phosphate <=> Ethanolamine phosphate + Hexadecenal (R06516, EC 4.1.2.27). Catalysed by sphinganine-1-phosphate aldolase: GBF35_49725.
UDP-N-acetyl-alpha-D-glucosamine <=> UDP-N-acetyl-D-mannosamine (R00420, EC 5.1.3.14). Catalysed by UDP-N-acetylglucosamine 2-epimerase (non-hydrolysing): GBF35_01365.
Hexadecanoic acid <=> Palmitoyl-CoA. ATP + Hexadecanoic acid + CoA <=> AMP + Palmitoyl-CoA + Diphosphate (R01280, EC 6.2.1.3). Catalysed by long-chain-fatty-acid---CoA ligase: GBF35_07070, GBF35_07130, GBF35_17650, GBF35_19415, GBF35_21215, GBF35_25035, GBF35_37620, GBF35_38525, GBF35_46290, GBF35_49635.
Ubiquinone + NADH + H+ => Ubiquinol + NAD+. Ubiquinone + NADH + H+ + 4 H+ <=> Ubiquinol + NAD+ + 4 H+ (R11945, EC 7.1.1.2). Catalysed by NADH-quinone oxidoreductase subunit E: nuoE (GBF35_02495); NADH-quinone oxidoreductase subunit F: nuoF (GBF35_02500), GBF35_11865; NADH-quinone oxidoreductase subunit G: GBF35_02505; NADH-quinone oxidoreductase subunit H: nuoH (GBF35_02510), nuoH (GBF35_02880), GBF35_26685; NADH-quinone oxidoreductase subunit I: nuoI (GBF35_02515); NADH-quinone oxidoreductase subunit J: GBF35_02520, GBF35_02900, GBF35_26680; NADH-quinone oxidoreductase subunit K: nuoK (GBF35_02525); NADH-quinone oxidoreductase subunit L: nuoL (GBF35_02530), GBF35_02910, GBF35_26670; NADH-quinone oxidoreductase subunit M: GBF35_02535, GBF35_02915, GBF35_26665; NADH-quinone oxidoreductase subunit N: nuoN (GBF35_02540), GBF35_02920, GBF35_26660; NAD(P)H-quinone oxidoreductase subunit 4L: GBF35_26675; bidirectional [NiFe] hydrogenase diaphorase subunit: GBF35_29425.
D-Ribose 5-phosphate <=> 5-Phospho-alpha-D-ribose 1-diphosphate. ATP + D-Ribose 5-phosphate <=> AMP + 5-Phospho-alpha-D-ribose 1-diphosphate (R01049, EC 2.7.6.1). Catalysed by ribose-phosphate pyrophosphokinase: prs (GBF35_03585), GBF35_45245.
D-Ribose 5-phosphate + D-Glyceraldehyde 3-phosphate + L-Glutamine <=> Pyridoxal phosphate. D-Ribose 5-phosphate + D-Glyceraldehyde 3-phosphate + L-Glutamine <=> Pyridoxal phosphate + L-Glutamate + 3 H2O + Orthophosphate (R10089, EC 4.3.3.6). Catalysed by pyridoxal 5'-phosphate synthase pdxS subunit: pdxS (GBF35_33730); pyridoxal 5'-phosphate synthase pdxT subunit: pdxT (GBF35_33720).
2-Oxoadipate <=> Glutaryl-CoA. 2-Oxoadipate + CoA + NAD+ <=> Glutaryl-CoA + CO2 + NADH + H+ (R01933, EC 1.2.1.-). Catalysed by dihydrolipoyl dehydrogenase: lpdA; 2-oxoglutarate dehydrogenase E2 component (dihydrolipoamide succinyltransferase): GBF35_21195.
6-Deoxy-6-sulfo-D-fructose 1-phosphate <=> (2S)-3-Sulfolactaldehyde. 6-Deoxy-6-sulfo-D-fructose 1-phosphate <=> Glycerone phosphate + (2S)-3-Sulfolactaldehyde (R10760, EC 4.1.2.57). Catalysed by sulfofructosephosphate aldolase: GBF35_31450.
Malonyl-[acyl-carrier protein] + Hexadecanoyl-[acp] <=> 3-Oxostearoyl-[acp]. Hexadecanoyl-[acp] + Malonyl-[acyl-carrier protein] <=> 3-Oxostearoyl-[acp] + Acyl-carrier protein + CO2 (R07762, EC 2.3.1.179). Catalysed by 3-oxoacyl-[acyl-carrier-protein] synthase II: fabF, GBF35_40050, GBF35_49145.
3-Oxostearoyl-[acp] <=> (3R)-3-Hydroxyoctadecanoyl-[acyl-carrier protein]. 3-Oxostearoyl-[acp] + NADPH + H+ <=> (3R)-3-Hydroxyoctadecanoyl-[acyl-carrier protein] + NADP+ (R07763, EC 1.1.1.100). Catalysed by 3-oxoacyl-[acyl-carrier protein] reductase: GBF35_03580, GBF35_05315, GBF35_05930, GBF35_10280, GBF35_13050, fabG, GBF35_15060, GBF35_23700, GBF35_33915, GBF35_39240, GBF35_40070, GBF35_43395.
(3R)-3-Hydroxyoctadecanoyl-[acyl-carrier protein] <=> (2E)-Octadecenoyl-[acp]. (3R)-3-Hydroxyoctadecanoyl-[acyl-carrier protein] <=> (2E)-Octadecenoyl-[acp] + H2O (R07764, EC 2.3.1.-, 4.2.1.-). Catalysed by 3-hydroxyacyl-[acyl-carrier-protein] dehydratase: fabZ.
Retinol <=> Retinal. Retinol + NAD+ <=> Retinal + NADH + H+ (R02124, EC 1.1.1.1). Catalysed by S-(hydroxymethyl)glutathione dehydrogenase / alcohol dehydrogenase: GBF35_43370; alcohol dehydrogenase, propanol-preferring: GBF35_17295, GBF35_19520.
CoA <=> Acyl-carrier protein. CoA + Apo-[acyl-carrier protein] <=> Adenosine 3',5'-bisphosphate + Acyl-carrier protein (R01625, EC 2.7.8.7, 2.7.8.-). Catalysed by holo-[acyl-carrier protein] synthase: GBF35_04960, GBF35_40010, GBF35_40025; enterobactin synthetase component D / holo-[acyl-carrier protein] synthase: GBF35_13175; 4'-phosphopantetheinyl transferase: GBF35_19035, GBF35_39895.
Hexadecanoyl-[acp] <=> Hexadecenoyl-[acyl-carrier protein]. Hexadecanoyl-[acp] + 2 Reduced ferredoxin + Oxygen + 2 H+ <=> Hexadecenoyl-[acyl-carrier protein] + 2 Oxidized ferredoxin + 2 H2O (R08161, EC 1.14.19.2). Catalysed by acyl-[acyl-carrier protein] desaturase: GBF35_19555.
Acetoacetyl-CoA <=> Acetoacetate. Succinyl-CoA + Acetoacetate <=> Succinate + Acetoacetyl-CoA (R00410, EC 2.8.3.5). Catalysed by 3-oxoacid CoA-transferase subunit A: GBF35_20445; 3-oxoacid CoA-transferase subunit B: GBF35_20450.
Acetoacetyl-CoA <=> Acetoacetate. ATP + Acetoacetate + CoA <=> AMP + Diphosphate + Acetoacetyl-CoA (R01357, EC 6.2.1.16). Catalysed by acetoacetyl-CoA synthetase: GBF35_06870.
Acetoacetyl-CoA <=> (S)-3-Hydroxybutanoyl-CoA. (S)-3-Hydroxybutanoyl-CoA + NADP+ <=> Acetoacetyl-CoA + NADPH + H+ (R01976, EC 1.1.1.157). Catalysed by 3-hydroxybutyryl-CoA dehydrogenase: GBF35_39920.
Poly-beta-hydroxybutyrate <=> (R)-3-((R)-3-Hydroxybutanoyloxy)butanoate. Poly-beta-hydroxybutyrate + H2O <=> Poly[(R)-3-hydroxybutanoate]x + (R)-3-((R)-3-Hydroxybutanoyloxy)butanoate (R05118, EC 3.1.1.75). Catalysed by poly(3-hydroxybutyrate) depolymerase: GBF35_40945.
3-Oxopropanoate <=> beta-Alanine. beta-Alanine + 2-Oxoglutarate <=> 3-Oxopropanoate + L-Glutamate (R00908, EC 2.6.1.19). Catalysed by 4-aminobutyrate aminotransferase: GBF35_10095; 4-aminobutyrate aminotransferase / (S)-3-amino-2-methylpropionate transaminase / 5-aminovalerate transaminase: gabT.
Propanoyl-CoA <=> Propanoyl phosphate. Propanoyl-CoA + Orthophosphate <=> Propanoyl phosphate + CoA (R00921, EC 2.3.1.8). Catalysed by phosphate acetyltransferase: GBF35_22400.
Propanoyl-CoA <=> 2-Methylacetoacetyl-CoA. Propanoyl-CoA + Acetyl-CoA <=> CoA + 2-Methylacetoacetyl-CoA (R00927, EC 2.3.1.16). Catalysed by acetyl-CoA acyltransferase: GBF35_04570, GBF35_43235, GBF35_36935.
Propanoyl-CoA <=> Enzyme N6-(S-propyldihydrolipoyl)lysine. Propanoyl-CoA + Enzyme N6-(dihydrolipoyl)lysine <=> CoA + Enzyme N6-(S-propyldihydrolipoyl)lysine (R10998, EC 2.3.1.168). Catalysed by 2-oxoisovalerate dehydrogenase E2 component (dihydrolipoyl transacylase): GBF35_48030.
2-Chloro-3-oxoadipate <=> 2,5-Dichloro-4-oxohex-2-enedioate. 2,5-Dichloro-4-oxohex-2-enedioate + 2 NADH + 2 H+ <=> 2-Chloro-3-oxoadipate + Hydrochloric acid + 2 NAD+ (R06848, EC 1.3.1.32). Catalysed by maleylacetate reductase: GBF35_04330.
2,5-Dichloro-4-oxohex-2-enedioate <=> 2,5-Dichloro-carboxymethylenebut-2-en-4-olide. 2,5-Dichloro-carboxymethylenebut-2-en-4-olide + H2O <=> 2,5-Dichloro-4-oxohex-2-enedioate (R06835, EC 3.1.1.45). Catalysed by carboxymethylenebutenolidase: GBF35_01815, GBF35_10230.
L-Glutamate <=> L-Glutamine. L-Glutamine + H2O <=> L-Glutamate + Ammonia (R00256, EC 3.5.1.2, 6.3.5.5). Catalysed by carbamoyl-phosphate synthase large subunit: carB; carbamoyl-phosphate synthase small subunit: carA; phosphoribosylformylglycinamidine synthase subunit PurQ / glutaminase: purQ.
L-Glutamate <=> D-Glutamate (R00260, EC 5.1.1.3). Catalysed by glutamate racemase: GBF35_08955.
2-Oxoglutarate <=> L-Glutamate. 2 L-Glutamate + NADP+ <=> L-Glutamine + 2-Oxoglutarate + NADPH + H+ (R00114, EC 1.4.1.13). Catalysed by glutamate synthase (NADPH) large chain: gltB; glutamate synthase (NADPH) small chain: gltD.
L-Glutamate <=> (S)-1-Pyrroline-5-carboxylate. (S)-1-Pyrroline-5-carboxylate + NAD+ + 2 H2O <=> L-Glutamate + NADH + H+ (R00707, EC 1.2.1.88). Catalysed by 1-pyrroline-5-carboxylate dehydrogenase: pruA.
2-Oxoglutarate <=> L-Glutamate. L-Glutamate + NAD+ + H2O <=> 2-Oxoglutarate + Ammonia + NADH + H+ (R00243, EC 1.4.1.2, 1.4.1.3). Catalysed by glutamate dehydrogenase (NAD(P)+): GBF35_11730; glutamate dehydrogenase: GBF35_06940.
Glycine + 2-Oxoglutarate <=> Glyoxylate + L-Glutamate. Glycine + H2O + Oxygen <=> Glyoxylate + Ammonia + Hydrogen peroxide (R00366, EC 1.4.3.3). Catalysed by D-amino-acid oxidase: GBF35_50635.
Glyoxylate <=> 2-Hydroxy-3-oxopropanoate. 2 Glyoxylate <=> 2-Hydroxy-3-oxopropanoate + CO2 (R00013, EC 4.1.1.47). Catalysed by tartronate-semialdehyde synthase: gcl (GBF35_11950).
(4R)-4-Hydroxy-2-oxoglutarate <=> L-erythro-4-Hydroxyglutamate. L-erythro-4-Hydroxyglutamate + 2-Oxoglutarate <=> (4R)-4-Hydroxy-2-oxoglutarate + L-Glutamate (R05052, EC 2.6.1.1). Catalysed by aspartate aminotransferase: GBF35_04635, GBF35_51055.
L-erythro-4-Hydroxyglutamate <=> L-1-Pyrroline-3-hydroxy-5-carboxylate. L-1-Pyrroline-3-hydroxy-5-carboxylate + NAD+ + 2 H2O <=> L-erythro-4-Hydroxyglutamate + NADH + H+ (R04444, EC 1.2.1.88). Catalysed by 1-pyrroline-5-carboxylate dehydrogenase: pruA.
L-erythro-4-Hydroxyglutamate <=> L-1-Pyrroline-3-hydroxy-5-carboxylate. L-1-Pyrroline-3-hydroxy-5-carboxylate + NADP+ + 2 H2O <=> L-erythro-4-Hydroxyglutamate + NADPH + H+ (R04445, EC 1.2.1.88). Catalysed by 1-pyrroline-5-carboxylate dehydrogenase: pruA.
L-erythro-4-Hydroxyglutamate <=> L-4-Hydroxyglutamate semialdehyde. L-erythro-4-Hydroxyglutamate + NADH + H+ <=> L-4-Hydroxyglutamate semialdehyde + NAD+ + H2O (R05051, EC 1.2.1.88). Catalysed by 1-pyrroline-5-carboxylate dehydrogenase: pruA.
Glyoxylate <=> Glycolate. Glycolate + Acceptor <=> Glyoxylate + Reduced acceptor (R00476, EC 1.1.99.14). Catalysed by glycolate dehydrogenase FAD-linked subunit: GBF35_11200, GBF35_35580; glycolate dehydrogenase FAD-binding subunit: GBF35_11195; glycolate dehydrogenase iron-sulfur subunit: GBF35_11190.
L-Serine + Glyoxylate <=> Glycine + Hydroxypyruvate. L-Serine + Pyruvate <=> Hydroxypyruvate + L-Alanine (R00585, EC 2.6.1.51). Catalysed by alanine-glyoxylate transaminase / serine-glyoxylate transaminase / serine-pyruvate transaminase: GBF35_20670.
Hydroxypyruvate <=> 2-Hydroxy-3-oxopropanoate (R01394, EC 5.3.1.22). Catalysed by hydroxypyruvate isomerase: GBF35_11940, GBF35_13905.
Glycine <=> L-2-Amino-3-oxobutanoic acid. Acetyl-CoA + Glycine <=> CoA + L-2-Amino-3-oxobutanoic acid (R00371, EC 2.3.1.29). Catalysed by glycine C-acetyltransferase: GBF35_47620.
Glycine <=> L-Threonine. L-Threonine <=> Glycine + Acetaldehyde (R00751, EC 4.1.2.48). Catalysed by threonine aldolase: GBF35_16720, GBF35_51525.
Ammonia <=> Carbamoyl phosphate. ATP + Ammonia + HCO3- <=> ADP + Carbamoyl phosphate + H2O (R00150, EC 2.7.2.2). Catalysed by carbamate kinase: GBF35_14250, arcC (GBF35_18050).
Carbamoyl phosphate + Oxamate <=> Oxalureate. Carbamoyl phosphate + Oxamate <=> Orthophosphate + Oxalureate (R02937, EC 2.1.3.5). Catalysed by oxamate carbamoyltransferase subunit AllF: GBF35_36515.
L-Aspartate <=> D-Aspartate (R00491, EC 5.1.1.13). Catalysed by aspartate racemase: GBF35_15560, GBF35_20825.
Pyruvate <=> (S)-Lactate. (S)-Lactate + 2 Ferricytochrome c <=> Pyruvate + 2 Ferrocytochrome c + 2 H+ (R00196, EC 1.1.2.3). Catalysed by L-lactate dehydrogenase (cytochrome): GBF35_33840.
(S)-Lactate <=> Acetate. (S)-Lactate + Oxygen <=> Acetate + CO2 + H2O (R00319, EC 1.13.12.4). Catalysed by lactate 2-monooxygenase: GBF35_37210.
Acetate <=> Acetyl-CoA. ATP + Acetate + CoA <=> ADP + Acetyl-CoA + Orthophosphate (R00229, EC 6.2.1.13). Catalysed by acetate---CoA ligase (ADP-forming): GBF35_46435.
Acetate <=> Acetyl adenylate. ATP + Acetate <=> Diphosphate + Acetyl adenylate (R00316, EC 6.2.1.1). Catalysed by acetyl-CoA synthetase: acs, GBF35_10075.
Acetyl adenylate <=> Acetyl-CoA. Acetyl adenylate + CoA <=> AMP + Acetyl-CoA (R00236, EC 6.2.1.1). Catalysed by acetyl-CoA synthetase: acs, GBF35_10075.
Acetaldehyde <=> Acetate. Acetaldehyde + NAD+ + H2O <=> Acetate + NADH + H+ (R00710, EC 1.2.1.3). Catalysed by aldehyde dehydrogenase (NAD+): GBF35_03425, GBF35_07645, GBF35_28385, GBF35_39245, GBF35_42310, GBF35_46515.
(S)-Lactate <=> (R)-Lactate (R01450, EC 5.1.2.1). Catalysed by lactate racemase: larA (GBF35_28965).
Acetyl phosphate <=> Acetate. Acetyl phosphate + H2O <=> Acetate + Orthophosphate (R00317, EC 3.6.1.7). Catalysed by acylphosphatase: GBF35_42415.
Pyruvate <=> (R)-Lactate. (R)-Lactate + Acceptor <=> Pyruvate + Reduced acceptor (R00297, EC 1.1.99.6). Catalysed by D-lactate dehydrogenase: GBF35_13935.
Pyruvate <=> L-Cysteine. L-Cysteine + H2O <=> Hydrogen sulfide + Pyruvate + Ammonia (R00782, EC 4.4.1.13). Catalysed by cysteine-S-conjugate beta-lyase: GBF35_38475.
L-Cystine <=> Thiocysteine. L-Cystine + H2O <=> Pyruvate + Ammonia + Thiocysteine (R02408, EC 4.4.1.13). Catalysed by cysteine-S-conjugate beta-lyase: GBF35_38475.
L-Cysteate <=> 3-Sulfopyruvate. L-Cysteate + 2-Oxoglutarate <=> 3-Sulfopyruvate + L-Glutamate (R02433, EC 2.6.1.1). Catalysed by aspartate aminotransferase: GBF35_04635, GBF35_51055.
D-Alanine <=> D-Alanyl-D-alanine. ATP + 2 D-Alanine <=> ADP + Orthophosphate + D-Alanyl-D-alanine (R01150, EC 6.3.2.4). Catalysed by D-alanine-D-alanine ligase: GBF35_15550, GBF35_42500, GBF35_51520.
D-Alanine <=> O-D-Alanyl-poly(ribitol phosphate). ATP + D-Alanine + Poly(ribitol phosphate) <=> AMP + Diphosphate + O-D-Alanyl-poly(ribitol phosphate) (R02718, EC 6.1.1.13). Catalysed by D-alanine--poly(phosphoribitol) ligase subunit 2: GBF35_46490.
Pyruvate <=> Mercaptopyruvate. Mercaptopyruvate + Thioredoxin <=> Hydrogen sulfide + Pyruvate + Thioredoxin disulfide (R03105, EC 2.8.1.2). Catalysed by thiosulfate/3-mercaptopyruvate sulfurtransferase: GBF35_03955, GBF35_38145.
Pyruvate <=> Acetate. Pyruvate + Ubiquinone + H2O <=> Acetate + Ubiquinol + CO2 (R03145, EC 1.2.5.1). Catalysed by pyruvate dehydrogenase (quinone): GBF35_24000, GBF35_28820, GBF35_35125.
3-Sulfinylpyruvate <=> 3-Sulfino-L-alanine. 3-Sulfino-L-alanine + 2-Oxoglutarate <=> 3-Sulfinylpyruvate + L-Glutamate (R02619, EC 2.6.1.1). Catalysed by aspartate aminotransferase: GBF35_04635, GBF35_51055.
L-Cysteine + [Enzyme]-cysteine <=> [Enzyme]-S-sulfanylcysteine. [Enzyme]-cysteine + L-Cysteine <=> [Enzyme]-S-sulfanylcysteine + L-Alanine (R07460, EC 2.8.1.7). Catalysed by cysteine desulfurase: GBF35_17430, GBF35_39975, GBF35_42965.
Mercaptopyruvate <=> L-Cysteine. L-Cysteine + 2-Oxoglutarate <=> Mercaptopyruvate + Glutamate (R00896, EC 2.6.1.1). Catalysed by aspartate aminotransferase: GBF35_04635, GBF35_51055.
Phosphoenolpyruvate <=> Pyruvate. Nucleoside triphosphate + Pyruvate <=> NDP + Phosphoenolpyruvate (R02320, EC 2.7.1.40). Catalysed by pyruvate kinase: pyk.
Phosphoenolpyruvate <=> Enolpyruvoyl-2-diphospho-5'-guanosine. Phosphoenolpyruvate + GTP <=> Enolpyruvoyl-2-diphospho-5'-guanosine + Diphosphate (R12646, EC 2.7.7.105). Catalysed by 2-phospho-L-lactate/phosphoenolpyruvate guanylyltransferase: cofC.
Enolpyruvoyl-2-diphospho-5'-guanosine <=> Dehydro coenzyme F420-0. Enolpyruvoyl-2-diphospho-5'-guanosine + 7,8-Didemethyl-8-hydroxy-5-deazariboflavin <=> GMP + Dehydro coenzyme F420-0 (R12648, EC 2.7.8.28). Catalysed by LPPG:FO 2-phospho-L-lactate transferase: GBF35_06600.
Dehydro coenzyme F420-0 <=> Coenzyme F420-0. Coenzyme F420-0 + FMN <=> Dehydro coenzyme F420-0 + Reduced FMN (R12720, EC 1.3.8.17). Catalysed by dehydro coenzyme F420 reductase / coenzyme F420-0:L-glutamate ligase / coenzyme F420-1:gamma-L-glutamate ligase: GBF35_06595.
Oxaloacetate <=> L-Aspartate. L-Aspartate + H2O + Oxygen <=> Oxaloacetate + Ammonia + Hydrogen peroxide (R00357, EC 1.4.3.16). Catalysed by L-aspartate oxidase: GBF35_50155.
L-Threonine O-3-phosphate <=> D-1-Aminopropan-2-ol O-phosphate. L-Threonine O-3-phosphate <=> D-1-Aminopropan-2-ol O-phosphate + CO2 (R06530, EC 4.1.1.81). Catalysed by threonine-phosphate decarboxylase: GBF35_32655.
2-Oxoglutarate <=> Succinyl-CoA. 2-Oxoglutarate + CoA + NAD+ <=> Succinyl-CoA + CO2 + NADH + H+ (R08549, EC 1.2.1.105). Catalysed by dihydrolipoyl dehydrogenase: lpdA; 2-oxoglutarate dehydrogenase E2 component (dihydrolipoamide succinyltransferase): GBF35_21195; multifunctional 2-oxoglutarate metabolism enzyme: GBF35_43515.
D-Glutamate <=> D-Glutamine. D-Glutamine + H2O <=> D-Glutamate + Ammonia (R01579, EC 3.5.1.2). Catalysed by phosphoribosylformylglycinamidine synthase subunit PurQ / glutaminase: purQ.
trans,trans-Farnesyl diphosphate <=> (1E,4S,5E,7R)-Germacra-1(10),5-dien-11-ol. trans,trans-Farnesyl diphosphate + H2O <=> (1E,4S,5E,7R)-Germacra-1(10),5-dien-11-ol + Diphosphate (R07647, EC 4.2.3.22). Catalysed by germacradienol/geosmin synthase: GBF35_49900.
Succinate semialdehyde <=> 2,4-Dihydroxyhept-2-enedioate. Succinate semialdehyde + Pyruvate <=> 2,4-Dihydroxyhept-2-enedioate (R01647, EC 4.1.2.52). Catalysed by 4-hydroxy-2-oxoheptanedioate aldolase: GBF35_28355, GBF35_46565.
2-Hydroxy-2,4-pentadienoate <=> 2-Hydroxy-6-oxoocta-2,4,7-trienoate. 2-Hydroxy-6-oxoocta-2,4,7-trienoate + H2O <=> 2-Hydroxy-2,4-pentadienoate + Acrylic acid (R05362, EC 3.7.1.9). Catalysed by 2-hydroxymuconate-semialdehyde hydrolase: GBF35_42640.
2-Methylpropanoyl-CoA <=> 2-Methylprop-2-enoyl-CoA. 2-Methylpropanoyl-CoA + Acceptor <=> 2-Methylprop-2-enoyl-CoA + Reduced acceptor (R02661, EC 1.3.8.5, 1.3.8.7). Catalysed by acyl-CoA dehydrogenase: GBF35_07895, GBF35_39445, GBF35_39890, GBF35_41930; short-chain 2-methylacyl-CoA dehydrogenase: GBF35_35690.
2-Methylprop-2-enoyl-CoA <=> (S)-3-Hydroxyisobutyryl-CoA. 2-Methylprop-2-enoyl-CoA + H2O <=> (S)-3-Hydroxyisobutyryl-CoA (R04224, EC 4.2.1.17). Catalysed by enoyl-CoA hydratase: GBF35_43060.
(S)-3-Hydroxyisobutyrate <=> (S)-Methylmalonate semialdehyde. (S)-3-Hydroxyisobutyrate + NAD+ <=> (S)-Methylmalonate semialdehyde + NADH + H+ (R05066, EC 1.1.1.31). Catalysed by 3-hydroxyisobutyrate dehydrogenase: GBF35_33965.
(S)-Methylmalonate semialdehyde <=> Propanoyl-CoA. (S)-Methylmalonate semialdehyde + CoA + NAD+ <=> Propanoyl-CoA + CO2 + NADH + H+ (R00935, EC 1.2.1.27). Catalysed by malonate-semialdehyde dehydrogenase (acetylating) / methylmalonate-semialdehyde dehydrogenase: mmsA.
(S)-Methylmalonate semialdehyde <=> Methylmalonate. (S)-Methylmalonate semialdehyde + NAD+ + H2O <=> Methylmalonate + NADH + H+ (R03869, EC 1.2.1.3). Catalysed by aldehyde dehydrogenase (NAD+): GBF35_03425, GBF35_07645, GBF35_28385, GBF35_39245, GBF35_42310, GBF35_46515.
(S)-Methylmalonate semialdehyde <=> L-3-Aminoisobutanoate. L-3-Aminoisobutanoate + 2-Oxoglutarate <=> (S)-Methylmalonate semialdehyde + L-Glutamate (R04188, EC 2.6.1.22). Catalysed by 4-aminobutyrate aminotransferase / (S)-3-amino-2-methylpropionate transaminase / 5-aminovalerate transaminase: gabT.
2-Methylpropanoyl-CoA <=> [Dihydrolipoyllysine-residue (2-methylpropanoyl)transferase] S-(2-methylpropanoyl)dihydrolipoyllysine. 2-Methylpropanoyl-CoA + Enzyme N6-(dihydrolipoyl)lysine <=> CoA + [Dihydrolipoyllysine-residue (2-methylpropanoyl)transferase] S-(2-methylpropanoyl)dihydrolipoyllysine (R02662, EC 2.3.1.168). Catalysed by 2-oxoisovalerate dehydrogenase E2 component (dihydrolipoyl transacylase): GBF35_48030.
D-Phenylalanine <=> Phenylpyruvate. D-Phenylalanine + H2O + Quinone <=> Phenylpyruvate + Ammonia + Hydroquinone (R01374, EC 1.4.5.1). Catalysed by D-amino-acid dehydrogenase: GBF35_34875.
Phenylpyruvate <=> 2-Hydroxyphenylacetate. Phenylpyruvate + Oxygen <=> 2-Hydroxyphenylacetate + CO2 (R01372, EC 1.13.11.27). Catalysed by 4-hydroxyphenylpyruvate dioxygenase: hppD.
2-Phenylacetamide <=> Phenylacetic acid. 2-Phenylacetamide + H2O <=> Phenylacetic acid + Ammonia (R02540, EC 3.5.1.4). Catalysed by amidase: GBF35_03440, GBF35_18455, GBF35_27115, GBF35_51125.
Benzene-1,2,4-triol <=> 2-Maleylacetate. Benzene-1,2,4-triol + Oxygen <=> 2-Maleylacetate (R03891, EC 1.13.11.37). Catalysed by hydroxyquinol 1,2-dioxygenase: GBF35_04325, GBF35_14110.
Benzene-1,2,4-triol <=> 3-Hydroxy-cis,cis-muconate. Benzene-1,2,4-triol + Oxygen <=> 3-Hydroxy-cis,cis-muconate (R04061, EC 1.13.11.37). Catalysed by hydroxyquinol 1,2-dioxygenase: GBF35_04325, GBF35_14110.
2,5-Dihydroxybenzoate <=> Maleylpyruvate. 2,5-Dihydroxybenzoate + Oxygen <=> Maleylpyruvate (R02656, EC 1.13.11.4). Catalysed by gentisate 1,2-dioxygenase: GBF35_47200.
Maleylpyruvate <=> 3-Fumarylpyruvate (R03868, EC 5.2.1.4). Catalysed by maleylpyruvate isomerase: GBF35_33165, GBF35_47210.
3-Fumarylpyruvate <=> Fumarate + Pyruvate. 3-Fumarylpyruvate + H2O <=> Fumarate + Pyruvate (R01085, EC 3.7.1.5). Catalysed by acylpyruvate hydrolase: GBF35_47205.
L-Phenylalanine <=> 2-Phenylacetamide. L-Phenylalanine + Oxygen <=> 2-Phenylacetamide + CO2 (R00698, EC 1.11.1.21). Catalysed by catalase-peroxidase: katG (GBF35_21910).
L-Phenylalanine <=> Phenethylamine. L-Phenylalanine <=> Phenethylamine + CO2 (R00699, EC 4.1.1.28). Catalysed by aromatic-L-amino-acid/L-tryptophan decarboxylase: GBF35_21550.
L-Phenylalanine <=> L-Tyrosine. Tetrahydrobiopterin + L-Phenylalanine + Oxygen <=> Dihydrobiopterin + L-Tyrosine + H2O (R01795, EC 1.14.16.1). Catalysed by phenylalanine-4-hydroxylase: GBF35_43890.
(S)-4-Hydroxymandelate <=> 4-Hydroxyphenylglyoxylate. (S)-4-Hydroxymandelate + Oxygen <=> 4-Hydroxyphenylglyoxylate + Hydrogen peroxide (R06633, EC 1.1.3.46). Catalysed by 4-hydroxymandelate oxidase: GBF35_33890.
Mandelonitrile <=> Prunasin. Prunasin + H2O <=> Mandelonitrile + D-Glucose (R02558, EC 3.2.1.21). Catalysed by beta-glucosidase: GBF35_05880, GBF35_05965, GBF35_17120, GBF35_29880, GBF35_32505, GBF35_38185; beta-glucosidase: GBF35_08220, GBF35_11770, GBF35_19860, GBF35_27775, GBF35_29835, GBF35_32580, GBF35_35395, GBF35_42295.
Prunasin <=> Amygdalin. Prunasin + D-Glucose <=> Amygdalin + H2O (R02985, EC 3.2.1.21). Catalysed by beta-glucosidase: GBF35_05880, GBF35_05965, GBF35_17120, GBF35_29880, GBF35_32505, GBF35_38185; beta-glucosidase: GBF35_08220, GBF35_11770, GBF35_19860, GBF35_27775, GBF35_29835, GBF35_32580, GBF35_35395, GBF35_42295.
Isoquercitrin <=> Rutin. Rutin + H2O <=> Isoquercitrin + beta-L-Rhamnose (R13063, EC 3.2.1.40). Catalysed by alpha-L-rhamnosidase: GBF35_12740, GBF35_12775, GBF35_13545.
Quercetin <=> Isoquercitrin. Isoquercitrin + H2O <=> Quercetin + beta-D-Glucose (R13065, EC 3.2.1.21). Catalysed by beta-glucosidase: GBF35_05880, GBF35_05965, GBF35_17120, GBF35_29880, GBF35_32505, GBF35_38185; beta-glucosidase: GBF35_08220, GBF35_11770, GBF35_19860, GBF35_27775, GBF35_29835, GBF35_32580, GBF35_35395, GBF35_42295.
4-Coumaryl alcohol <=> p-Hydroxyphenyl lignin (R04007, EC 1.11.1.21). Catalysed by catalase-peroxidase: katG.
Coniferyl alcohol <=> Guaiacyl lignin (R02596, EC 1.11.1.21). Catalysed by catalase-peroxidase: katG.
Sinapyl alcohol <=> Syringyl lignin (R03919, EC 1.11.1.21). Catalysed by catalase-peroxidase: katG.
Itaconate <=> Itaconyl-CoA. ATP + Itaconate + CoA <=> ADP + Orthophosphate + Itaconyl-CoA (R02404, EC 6.2.1.5). Catalysed by succinyl-CoA synthetase alpha subunit: sucD; succinyl-CoA synthetase beta subunit: sucC.
2-Deoxy-5-keto-D-gluconic acid 6-phosphate <=> 2-Deoxy-5-keto-D-gluconic acid. 2-Deoxy-5-keto-D-gluconic acid + ATP <=> 2-Deoxy-5-keto-D-gluconic acid 6-phosphate + ADP (R05661, EC 2.7.1.92). Catalysed by 5-dehydro-2-deoxygluconokinase: iolC (GBF35_09795).
D-Fructose 6-phosphate <=> D-Fructose 1,6-bisphosphate. Diphosphate + D-Fructose 6-phosphate <=> Orthophosphate + D-Fructose 1,6-bisphosphate (R00764, EC 2.7.1.90). Catalysed by ATP-dependent phosphofructokinase / diphosphate-dependent phosphofructokinase: GBF35_17845.
D-Ribulose 5-phosphate <=> D-Ribulose. ATP + D-Ribulose <=> ADP + D-Ribulose 5-phosphate (R01526, EC 2.7.1.16, 2.7.1.47). Catalysed by L-ribulokinase: araB (GBF35_38775); D-ribulokinase: GBF35_42235.
GTP <=> Guanosine 3'-diphosphate 5'-triphosphate. ATP + GTP <=> AMP + Guanosine 3'-diphosphate 5'-triphosphate (R00429, EC 2.7.6.5). Catalysed by GTP diphosphokinase / guanosine-3',5'-bis(diphosphate) 3'-diphosphatase: GBF35_33665.
